(aminomethyl)phosphonate degradation in an organism or community that the file does not name
Subsystem of filtered-Reactions.tbl (DriesClose/Validation-PaRMMoSaHN), a genome-scale metabolic model of an organism or community that the file does not name. It holds 6 reactions and 5 genes.

1. diphosphate phosphohydrolase (rxn00001_c0), EC 3.6.1.1
   H2O + PPi => 2 Phosphate + H+  (cytosol)
   Genes: KDHFCO_10350
   KEGG R00004; MetaNetX MNXR100808

2. Triphosphate phosphohydrolase (rxn00106_c0), EC 3.6.1.1
   H2O + Triphosphate => PPi + Phosphate + H+  (cytosol)
   Genes: KDHFCO_10350
   KEGG R00138; MetaNetX MNXR103069

3. AMP:diphosphate phospho-D-ribosyltransferase (rxn00139_c0), EC 2.4.2.7
   PRPP + Adenine => PPi + H+ + AMP  (cytosol)
   Genes: KDHFCO_00090 or KDHFCO_03220 or KDHFCO_05205
   KEGG R00190; MetaNetX MNXR95482

4. GMP:diphosphate 5-phospho-alpha-D-ribosyltransferase (rxn00915_c0), EC 2.4.2.7
   PRPP + Guanine => PPi + H+ + GMP  (cytosol)
   Genes: KDHFCO_00090 or KDHFCO_03220 or KDHFCO_05205 or KDHFCO_07060
   KEGG R01229; MetaNetX MNXR100409

5. 1-(5'-Phosphoribosyl)-5-amino-4-imidazolecarboxamide:pyrophosphate phosphoribosyltransferase (rxn03039_c0), EC 2.4.2.7
   PRPP + 5-Amino-4-imidazolecarboxyamide => PPi + H+ + AICAR  (cytosol)
   Genes: KDHFCO_03220
   KEGG R04378; MetaNetX MNXR95483

6. adenine phosphoribosyltransferase (rxn12778_c0), EC 2.4.2.7
   PPi + H+ + AICAR <=> PRPP + C04051  (cytosol)
   Genes: KDHFCO_03220
   KEGG R04378; MetaNetX MNXR95483

Genes: KDHFCO_10350, KDHFCO_00090, KDHFCO_03220, KDHFCO_05205, KDHFCO_07060